One subsystem of Path2Models BMID000000141519, a genome-scale metabolic model of Escherichia coli O103:H2 (strain 12009 / EHEC): 35 reactions and 48 genes.
The model assigns no subsystems; reactions are grouped by the KEGG pathway of their KEGG reaction, so a group may be only a fragment of its pathway. Arrows are two-way because the pipeline did not curate directions.

reaction | equation | compartment | EC | gene rule | PMID
alpha-D-Glucose 1-phosphate 1,6-phosphomutase | alpha-D-glucose 6-phosphate(2-) <-> alpha-D-glucose 1-phosphate(2-) | intracellular | 5.4.2.10, 5.4.2.2, 5.4.2.5, 5.4.2.6, 5.4.2.8 | ECO103_0685 or MetaCyc_GJA9_706_MONOMER | -
UTP:alpha-D-glucose-1-phosphate uridylyltransferase | H(+) + diphosphate(3-) + UDP-D-glucose(2-) <-> H(+) + UTP (3-) + alpha-D-glucose 1-phosphate(2-) | intracellular | 2.7.7.9 | ECO103_1338 or ECO103_2521 or MetaCyc_GJA9_1379_MONOMER | -
UDP-glucose:alpha-D-galactose-1-phosphate uridylyltransferase | alpha-D-galactose 1-phosphate(2-) + UDP-D-glucose(2-) <-> alpha-D-glucose 1-phosphate(2-) + UDP-alpha-D-galactose | intracellular | 2.7.7.12 | ECO103_0746 or MetaCyc_GJA9_774_MONOMER | -
UDP-glucose 4-epimerase | UDP-D-glucose(2-) <-> UDP-alpha-D-galactose | intracellular | 5.1.3.2 | ECO103_0747 or ECO103_2509 or MetaCyc_GJA9_775_MONOMER or MetaCyc_GJA9_2590_MONOMER | -
UTP:alpha-D-galactose-1-phosphate uridylyltransferase | H(+) + diphosphate(3-) + UDP-alpha-D-galactose <-> H(+) + UTP (3-) + alpha-D-galactose 1-phosphate(2-) | intracellular | 2.7.7.10 | ECO103_0746 or MetaCyc_GJA9_774_MONOMER | -
ATP:D-galactose 1-phosphotransferase | H(+) + alpha-D-galactose 1-phosphate(2-) + ADP <-> ATP + D-galactopyranose | intracellular | 2.7.1.6 | ECO103_0745 | -
R03634 | raffinose + D-galactopyranose <-> stachyose + H2O | intracellular | 3.2.1.22 | ECO103_4871 | -
Stachyose fructohydrolase | stachyose + H2O <-> beta-D-fructofuranose + manninotriose | intracellular | 3.2.1.26 | ECO103_2888 | -
R05549 | melibiose + D-galactopyranose <-> manninotriose + H2O | intracellular | 3.2.1.22 | ECO103_4871 | -
sucrose glucohydrolase | sucrose + H2O <-> beta-D-fructofuranose + D-glucopyranose | intracellular | 3.2.1.10, 3.2.1.20, 3.2.1.26, 3.2.1.48 | ECO103_0377 or ECO103_4293 | -
Raffinose fructohydrolase | H2O + raffinose <-> melibiose + beta-D-fructofuranose | intracellular | 3.2.1.26 | ECO103_2888 | -
melibiose galactohydrolase | melibiose + H2O <-> D-glucopyranose + D-galactopyranose | intracellular | 3.2.1.20, 3.2.1.22 | ECO103_4871 | -
Raffinose galactohydrolase | H2O + raffinose <-> sucrose + D-galactopyranose | intracellular | 3.2.1.22 | ECO103_4871 | -
Galactosylglycerol galactohydrolase | H2O + 3-beta-D-galactosyl-sn-glycerol <-> alditol + D-galactopyranose | intracellular | 3.2.1.22 | ECO103_4871 | -
Epimelibiose galactohydrolase | H2O + Epimelibiose <-> D-mannopyranose + D-galactopyranose | intracellular | 3.2.1.22 | ECO103_4871 | -
Melibiitol galactohydrolase | H2O + 1-O-β-D-glucopyranosyl-D-mannitol <-> D-glucitol + D-galactopyranose | intracellular | 3.2.1.22 | ECO103_4871 | -
3-O-alpha-D-Galactosyl-1D-myo-inositol galactohydrolase | H2O + alpha-D-galactosyl-(1->3)-1D-myo-inositol <-> myo-inositol + D-galactopyranose | intracellular | 3.2.1.22 | ECO103_4871 | -
Lactose galactohydrolase | H2O + lactose <-> D-galactopyranose + alpha-D-glucose | intracellular | 3.2.1.108, 3.2.1.23 | ECO103_0326 or ECO103_3821 or ECO103_3822 | -
ATP:alpha-D-glucose 6-phosphotransferase | H(+) + alpha-D-glucose 6-phosphate(2-) + ADP <-> ATP + alpha-D-glucose | intracellular | 2.7.1.1, 2.7.1.2 | ECO103_2913 | -
alpha-D-Glucose 6-phosphate phosphohydrolase | H2O + alpha-D-glucose 6-phosphate(2-) <-> phosphate + alpha-D-glucose | intracellular | 3.1.3.9 | ECO103_2913 | -
Galactan galactohydrolase | H2O + galactan <-> galactan + D-galactopyranose | intracellular | 3.2.1.23 | ECO103_0326 | -
UTP:D-Tagatose 6-phosphate 1-phosphotransferase | 2 H(+) + D-tagatose 1,6-bisphosphate + UDP <-> UTP (3-) + D-tagatofuranose 6-phosphate(2-) | intracellular | 2.7.1.11 | ECO103_1915 or ECO103_4612 | -
Galactitol-1-phosphate:NAD oxidoreductase | H(+) + NADH(2-) + D-tagatofuranose 6-phosphate(2-) <-> galactitol 1-phosphate + NAD(+) | intracellular | 1.1.1.-, 1.1.1.251 | ECO103_2565 | -
Protein-N(pai)-phosphohistidine:sugar N(pai)-phosphotransferase | 2 H(+) + galactitol 1-phosphate + Protein histidine <-> galactitol + Protein N(pi)-phospho-L-histidine | intracellular | 2.7.1.69 | ECO103_2566 or ECO103_2567 or ECO103_2568 or ECO103_4203 or ECO103_4204 or ECO103_4205 | -
Protein-N(pai)-phosphohistidine:N-Acetyl-D-galactosamine N(pai)-phosphotransferase | 2 H(+) + Protein histidine + N-acetyl-D-galactosamine 6-phosphate <-> N-acetyl-D-galactosamine + Protein N(pi)-phospho-L-histidine | intracellular | 2.7.1.69 | ECO103_3878 or ECO103_3880 or ECO103_3881 | -
Protein-N(pai)-phosphohistidine:D-Galactosamine N(pai)-phosphotransferase | 2 H(+) + D-galactosamine 6-phosphate + Protein histidine <-> Protein N(pi)-phospho-L-histidine + D-Chondrosamine | intracellular | 2.7.1.69 | ECO103_3881 or ECO103_3885 or ECO103_3886 or ECO103_3887 | -
ATP:D-tagatose-6-phosphate 1-phosphotransferase | H(+) + D-tagatose 1,6-bisphosphate + ADP <-> ATP + D-tagatofuranose 6-phosphate(2-) | intracellular | 2.7.1.11, 2.7.1.144, 2.7.1.145, 2.7.1.56 | ECO103_1915 or ECO103_4612 | -
CTP:D-Tagatose 6-phosphate 1-phosphotransferase | 2 H(+) + D-tagatose 1,6-bisphosphate + CDP <-> CTP(3-) + D-tagatofuranose 6-phosphate(2-) | intracellular | 2.7.1.11 | ECO103_1915 or ECO103_4612 | -
ITP:D-Tagatose 6-phosphate 1-phosphotransferase | 2 H(+) + D-tagatose 1,6-bisphosphate + IDP <-> ITP(3-) + D-tagatofuranose 6-phosphate(2-) | intracellular | 2.7.1.11 | ECO103_1915 or ECO103_4612 | -
R08365 | H(+) + H2O + D-galactosamine 6-phosphate <-> H(+) + NH4(+) + D-tagatofuranose 6-phosphate(2-) | intracellular | 3.5.99.-, 5.3.1.- | ECO103_3888 | -
D-tagatose 1,6-bisphosphate D-glyceraldehyde-3-phosphate-lyase (glycerone-phosphate-forming) | D-tagatose 1,6-bisphosphate <-> D-glyceraldehyde 3-phosphate + glycerone phosphate | intracellular | 4.1.2.40 | ECO103_2569 or ECO103_3877 or ECO103_3884 | -
2-dehydro-3-deoxy-D-galactonate-6-phosphate D-glyceraldehyde-3-phosphate-lyase (pyruvate-forming) | pyruvate + D-glyceraldehyde 3-phosphate <-> 6-phosphonato-2-dehydro-3-deoxy-D-galactate(3-) | intracellular | 4.1.2.21 | ECO103_4465 or MetaCyc_GJA9_4630_MONOMER | -
ATP:2-dehydro-3-deoxy-galactonokinase | H(+) + ADP + 6-phosphonato-2-dehydro-3-deoxy-D-galactate(3-) <-> 2-dehydro-3-deoxy-D-galactonate + ATP | intracellular | 2.7.1.58 | ECO103_4464 or MetaCyc_GJA9_4629_MONOMER | -
D-Galactonate hydro-lyase | D-galactonate <-> 2-dehydro-3-deoxy-D-galactonate + H2O | intracellular | 4.2.1.6 | ECO103_4466 or MetaCyc_GJA9_4631_MONOMER | -
N-acetyl-D-galactosamine 6-phosphate amidohydrolase | H2O + N-acetyl-D-galactosamine 6-phosphate <-> acetate + D-galactosamine 6-phosphate | intracellular | 3.5.1.25 | ECO103_3882 or MetaCyc_GJA9_694_MONOMER or MetaCyc_GJA9_4016_MONOMER | -

Subsystem: Galactose metabolism